One subsystem of CP061848 (sDiegoMart/coralme), a genome-scale metabolic model of an organism or community that the file does not name: 33 reactions and 13 genes.
The model file names no subsystems; reactions are grouped by the subsystem or pathway that their identifiers have in BiGG, VMH, KEGG or MetaCyc, so a group may be only a fragment of its pathway.

1. Protocatechuate outher membrane transport
   3,4-Dihydroxybenzoate [extracellular space] ⇌ 3,4-Dihydroxybenzoate [periplasm]
   Genes: G_PA14_03590

2. 3-methylbutanoic acid transport via diffusion (extracellular to periplasm)
   3-Methylbutanoic acid [extracellular space] ⇌ 3-Methylbutanoic acid [periplasm]

3. 3OXOADPt LPAREN ex RPAREN
   3-Oxoadipate [extracellular space] ⇌ 3-Oxoadipate [periplasm]

4. 4-Hydroxybenzoate transport (extracellular)
   4-Hydroxybenzoate [extracellular space] ⇌ 4-Hydroxybenzoate [periplasm]
   Genes: G_PA14_02980

5. Adenosine transport via diffusion (extracellular to periplasm)
   Adenosine [extracellular space] ⇌ Adenosine [periplasm]
   Genes: G_PA14_02060

6. Benzoate transport via diffusion (extracellular to periplasm)
   Benzoate [extracellular space] ⇌ Benzoate [periplasm]

7. CHOLS LPAREN ex RPAREN
   Choline sulfate [extracellular space] ⇌ Choline sulfate [periplasm]

8. Chloramphenicol transport via TolC system
   H+ [periplasm] + Chloramphenicol [periplasm] → H+ [cytosol] + Chloramphenicol [extracellular space]
   Genes: (G_PA14_05530 and G_PA14_05540 and G_PA14_05550) or (G_PA14_57880 and G_PA14_57870 and G_PA14_57850)

9. Ferric-dicitrate transport via ton system (extracellular)
   H+ [periplasm] + Fe(III)dicitrate [extracellular space] → H+ [cytosol] + Fe(III)dicitrate [periplasm]
   Genes: G_PA14_21730

10. Guanine transport via diffusion (extracellular to periplasm)
   Guanine [extracellular space] ⇌ Guanine [periplasm]
   Genes: G_PA14_02060

11. 4-hydroxyphenylacetate transport via diffusion (extracellular to periplasm)
   4-Hydroxyphenylacetate [extracellular space] ⇌ 4-Hydroxyphenylacetate [periplasm]

12. Inosine transport via diffusion (extracellular to periplasm)
   Inosine [extracellular space] ⇌ Inosine [periplasm]
   Genes: G_PA14_02060

13. Maltohexaose transport via diffusion (extracellular to periplasm) irreversible
   Maltohexaose [extracellular space] → Maltohexaose [periplasm]

14. Protoheme transport irreversible out via diffusion (periplasm to extracellular)
   Protoheme [periplasm] → Protoheme [extracellular space]

15. Toluene  outer membrane porin transport
   Toluene [extracellular space] ⇌ Toluene [periplasm]

16. Tetracycline transport via TolC system
   H+ [periplasm] + Tetracycline [periplasm] → H+ [cytosol] + Tetracycline [extracellular space]
   Genes: (G_PA14_05530 and G_PA14_05540 and G_PA14_05550) or (G_PA14_57880 and G_PA14_57870 and G_PA14_57850)

17. Uridine transport via diffusion (extracellular to periplasm)
   Uridine [extracellular space] ⇌ Uridine [periplasm]
   Genes: G_PA14_02060

18. Vanillate transport via diffusion  extracellular to periplasm
   Vanillate [extracellular space] ⇌ Vanillate [periplasm]
   Genes: G_PA14_02980

19. R 3 Hydroxy acid transport diffusion C40  extracellular to periplasm
   (R)-3-Hydroxybutanoate [periplasm] ⇌ (R)-3-Hydroxybutanoate [extracellular space]

20. Minocycline transport via TolC system
   H+ [periplasm] + Minocycline [periplasm] → H+ [cytosol] + Minocycline [extracellular space]
   Genes: (G_PA14_05530 and G_PA14_05550 and G_PA14_05540) or (G_PA14_05530 and G_PA14_65750 and G_PA14_05540)

21. Doxorubicin transport via TolC system
   H+ [periplasm] + Doxorubicin [periplasm] → H+ [cytosol] + Doxorubicin [extracellular space]
   Genes: (G_PA14_05530 and G_PA14_05550 and G_PA14_05540) or (G_PA14_05530 and G_PA14_65750 and G_PA14_05540)

22. Fusidic acid transport via TolC system
   H+ [periplasm] + Fusidic acid [periplasm] → H+ [cytosol] + Fusidic acid [extracellular space]
   Genes: (G_PA14_05530 and G_PA14_65750 and G_PA14_05540) or (G_PA14_05530 and G_PA14_65750)

23. Diphosphate transporter  periplasm
   Diphosphate [extracellular space] ⇌ Diphosphate [periplasm]
   Genes: G_PA14_21620

24. Ketogluconate transport via diffusion  extracellular to periplasm
   2-Dehydro-D-gluconate [extracellular space] ⇌ 2-Dehydro-D-gluconate [periplasm]

25. Deoxyuridine transport via diffusion (extracellular to periplasm)
   Deoxyuridine [extracellular space] ⇌ Deoxyuridine [periplasm]

26. Deoxycytidine transport via diffusion (extracellular to periplasm)
   Deoxycytidine [extracellular space] ⇌ Deoxycytidine [periplasm]

27. Butanediol transporter  external
   R R 2 3 Butanediol [extracellular space] ⇌ R R 2 3 Butanediol [periplasm]

28. Oxalate:Formate antiporter (extracellular to periplasm)
   Oxalate [periplasm] → Oxalate [extracellular space]

29. Nitrogen transport
   Nitrogen [extracellular space] ⇌ Nitrogen [periplasm]

30. Rifampin transport via TolC system
   H+ [periplasm] + Rifampin [periplasm] → H+ [cytosol] + Rifampin [extracellular space]
   Genes: (G_PA14_05530 and G_PA14_65750 and G_PA14_05540) or (G_PA14_05530 and G_PA14_65750)

31. Rifampin transport via diffusion (extracellular to periplasm)
   Rifampin [extracellular space] ⇌ Rifampin [periplasm]
   Genes: G_PA_s0001

32. Novobiocin transport via TolC system
   H+ [periplasm] + Novobiocin [periplasm] → H+ [cytosol] + Novobiocin [extracellular space]
   Genes: G_PA14_05530 and G_PA14_05550 and G_PA14_05540

33. Novobiocin transport via diffusion (extracellular to periplasm)
   Novobiocin [extracellular space] ⇌ Novobiocin [periplasm]
   Genes: G_PA_s0001

Subsystem: Transport, Outer Membrane